One subsystem of Generated by getModelFromHomology using iTO977 and KEGG (ModelSEED/ModelSEEDDatabase), a genome-scale metabolic model of an organism or community that the file does not name: 10 reactions.

- ADP + sulfate <=> phosphate + 5'-adenylyl sulfate in the cytoplasm. ADP-sulfurylase (EC 2.7.7.5), no gene assigned.
- ATP + 5'-adenylyl sulfate => ADP + 3'-phospho-5'-adenylyl sulfate in the cytoplasm. Adenylyl-sulfate kinase (EC 2.7.1.25), no gene assigned.
- 3'-phospho-5'-adenylyl sulfate + thioredoxin dithiol => sulfite + adenosine 3',5'-bisphosphate + thioredoxin disulfide in the cytoplasm. Phosphoadenosine phosphosulfate reductase (EC 1.8.4.8), no gene assigned.
- 3 NADPH + sulfite <=> 3 NADP(+) + H2S in the cytoplasm. Sulfite reductase [NADPH] subunit beta (EC 1.8.1.2), no gene assigned.
- H2S + O-acetyl-L-serine => acetate + L-cysteine in the cytoplasm. Putative cysteine synthase (EC 2.5.1.47), no gene assigned.
- adenosine 3',5'-bisphosphate => phosphate + AMP in the cytoplasm. 3'(2'),5'-bisphosphate nucleotidase (EC 3.1.3.7), no gene assigned.
- acetyl-CoA + L-homoserine <=> coenzyme A + O-acetyl-L-homoserine in the cytoplasm. Homoserine O-acetyltransferase (EC 2.3.1.31), no gene assigned.
- ATP + sulfate => diphosphate + 5'-adenylyl sulfate in the cytoplasm. Sulfate adenylyltransferase (EC 2.7.7.4), no gene assigned.
- ATP [mitochondrion] + L-cysteine [mitochondrion] + tRNA(Cys) [mitochondrion] => AMP [cytoplasm] + diphosphate [mitochondrion] + L-cysteinyl-tRNA(Cys) [mitochondrion]. Putative cysteine synthase (EC 2.5.1.47), no gene assigned.
- acetyl-CoA + L-serine => coenzyme A + O-acetyl-L-serine in the cytoplasm. Serine transacetylase (EC 2.3.1.30), no gene assigned.

Subsystem: Cysteine metabolism